Chorismate Biosynthesis (PW415178)

Organism: Escherichia coli UMN026
Category: Metabolic
Propagated by homology from PW000816

Summary:
Chorismate is an intermediate in tyrosine, phenylalanine and tryptophan synthesis and a precursor for folic acid, ubiquinone, enterochelin and menaquinone. Three enzymes catalyze the first step in chorismate biosynthesis. Synthesis may be reduced by feedback inhibition of tyrosine, phenylalanine and tryptophan to the enzymes. The biosynthesis of chorismate starts with D-Erythrose-4-phosphate getting transformed into 3-deoxy-D-arabino-heptulosonate-7-phosphate through a phospho-2-dehydro-3-deoxyheptonate aldolase. This is followed by a 3-dehydroquinate synthase converting the 3-deoxy-D-arabino-heptulosonate-7-phosphate into a 3-dehydroquinate which in turn is conveted to 3-dehydroshikimate through a 3-dehydroquinate dehydratase. At this point 3-dehydroshikimate can be turned into Shikimic acid through 2 different reactions involving Quinate/shikimate dehydrogenase and shikimate dehydrogenase 2. Shikimic acid is phosphorylated by Shikimate kinase 2 into shikimate 3-phosphate. Shikimate 3- phophate and a phosphoenolpyruvic acid are then joined through a 3-phosphoshikimate 1-carboxyvinyltransferase to produce a 5-enoylpyruvyl-shikimate 3-phosphate while releasing a phosphate. This in turn produces our final product Chorismate through a chorismate synthase.